A KEGG organism pathway
Organism: Pseudomonas putida ND6 (Prokaryotes > Bacteria > other Gammaproteobacteria > Pseudomonas)
Derived from the reference map by orthology, which does not show that the pathway is active here.

## Reactions
* 3,4-Dihydroxybenzoate => 3-Carboxy-cis,cis-muconate. 3,4-Dihydroxybenzoate + Oxygen <=> 3-Carboxy-cis,cis-muconate (R01631, EC 1.13.11.3). Catalysed by protocatechuate 3,4-dioxygenase, alpha subunit: YSA_03245; protocatechuate 3,4-dioxygenase, beta subunit: YSA_03247.
* Fluorene => Fluoren-9-ol. Fluorene + Oxygen + NADH + H+ <=> Fluoren-9-ol + NAD+ + H2O (R05422, EC 1.14.12.12). Catalysed by naphthalene 1,2-dioxygenase ferredoxin component: nahAb (ND054); naphthalene 1,2-dioxygenase subunit alpha: nahAc (ND055); naphthalene 1,2-dioxygenase subunit beta: nahAd (ND056); naphthalene 1,2-dioxygenase ferredoxin reductase component: nahAa (ND053).
* Fluorene => (+)-(3S,4R)-cis-3,4-Dihydroxy-3,4-dihydrofluorene. Fluorene + Oxygen + NADH + H+ <=> (+)-(3S,4R)-cis-3,4-Dihydroxy-3,4-dihydrofluorene + NAD+ (R05423, EC 1.14.12.12). Catalysed by naphthalene 1,2-dioxygenase ferredoxin component: nahAb; naphthalene 1,2-dioxygenase subunit alpha: nahAc; naphthalene 1,2-dioxygenase subunit beta: nahAd; naphthalene 1,2-dioxygenase ferredoxin reductase component: nahAa.
* Salicylate => Catechol. Salicylate + Oxygen + NADH + H+ <=> Catechol + CO2 + NAD+ + H2O (R00818, EC 1.14.13.1). Catalysed by salicylate hydroxylase: nahG (ND016), nahG (ND091).
* 1-Hydroxy-2-naphthoate <=> Naphthalene-1,2-diol. 1-Hydroxy-2-naphthoate + NADH + H+ + Oxygen <=> Naphthalene-1,2-diol + CO2 + NAD+ + H2O (R05632, EC 1.14.13.1). Catalysed by salicylate hydroxylase: nahG.
* Anthracene => Anthracene-cis-1,2-dihydrodiol. Anthracene + Oxygen + NADH + H+ <=> Anthracene-cis-1,2-dihydrodiol + NAD+ (R07704, EC 1.14.12.12). Catalysed by naphthalene 1,2-dioxygenase ferredoxin component: nahAb; naphthalene 1,2-dioxygenase subunit alpha: nahAc; naphthalene 1,2-dioxygenase subunit beta: nahAd; naphthalene 1,2-dioxygenase ferredoxin reductase component: nahAa.
* Anthracene-cis-1,2-dihydrodiol => 1,2-Anthracenediol. Anthracene-cis-1,2-dihydrodiol + NAD+ <=> 1,2-Anthracenediol + NADH + H+ (R07705, EC 1.3.1.29). Catalysed by cis-1,2-dihydro-1,2-dihydroxynaphthalene/dibenzothiophene dihydrodiol dehydrogenase: nahB (ND057).
* Benzo[a]pyrene => Benzo[a]pyrene-cis-9,10-dihydrodiol. Benzo[a]pyrene + Oxygen + NADH + H+ <=> Benzo[a]pyrene-cis-9,10-dihydrodiol + NAD+ (R09159, EC 1.14.12.12). Catalysed by naphthalene 1,2-dioxygenase ferredoxin component: nahAb; naphthalene 1,2-dioxygenase subunit alpha: nahAc; naphthalene 1,2-dioxygenase subunit beta: nahAd; naphthalene 1,2-dioxygenase ferredoxin reductase component: nahAa.
* Benzo[a]pyrene-cis-9,10-dihydrodiol => 9,10-Dihydroxybenzo[a]pyrene. Benzo[a]pyrene-cis-9,10-dihydrodiol + NAD+ <=> 9,10-Dihydroxybenzo[a]pyrene + NADH + H+ (R09183, EC 1.3.1.29). Catalysed by cis-1,2-dihydro-1,2-dihydroxynaphthalene/dibenzothiophene dihydrodiol dehydrogenase: nahB.
* cis-4,5-Dihydroxy-4,5-dihydropyrene => 4,5-Dihydroxypyrene. cis-4,5-Dihydroxy-4,5-dihydropyrene + NAD+ <=> 4,5-Dihydroxypyrene + NADH + H+ (R09162, EC 1.3.1.29). Catalysed by cis-1,2-dihydro-1,2-dihydroxynaphthalene/dibenzothiophene dihydrodiol dehydrogenase: nahB.

## Compounds on the reference map, across all species
Catechol; 3,4-Dihydroxybenzoate; 3-Hydroxybenzoate; Salicylate; 3-Carboxy-cis,cis-muconate; 3-(2-Hydroxyphenyl)propanoate; Indanone; Phthalate; Dihydrocoumarin; Naphthalene-1,2-diol; 2-Carboxybenzaldehyde; Phenanthrene-3,4-diol; 1-Hydroxy-2-naphthoate; 3,4-Dihydroxyphthalate; 4,5-Dihydroxyphthalate; (+)-cis-3,4-Dihydrophenanthrene-3,4-diol; 4-Carboxy-2-hydroxymuconate semialdehyde; cis-4,5-Dihydroxycyclohexa-1(6),2-diene-1,2-dicarboxylate; (3S,4R)-3,4-Dihydroxycyclohexa-1,5-diene-1,4-dicarboxylate; Terephthalate; 4-Hydroxyphthalate; Fluoren-9-ol; Fluoren-9-one; Benzo[a]pyrene; Fluorene; 3,4-Dihydroxyfluorene; 2-Hydroxy-4-(1-oxo-1,3-dihydro-2H-inden-2-ylidene)-but-2-enoic acid; 2-Formyl-1-indanone; 3-Hydroxy-1-indanone; (+)-(3S,4R)-cis-3,4-Dihydroxy-3,4-dihydrofluorene; 3,4-Dihydroxy-3,4-dihydro-9-fluorenone; 4-Hydroxy-9-fluorenone; 1,2-Dihydroxyfluorene; 2-Hydroxy-4-(2-oxo-1,3-dihydro-2H-inden-1-ylidene)but-2-enoic acid; 1-Formyl-2-indanone; 2-Indanone; 3-Isochromanone; Phenanthrene; 2-Hydroxy-2H-benzo[h]chromene-2-carboxylate; cis-4-(1'-Hydroxynaphth-2'-yl)-2-oxobut-3-enoate; 1-Hydroxy-2-naphthaldehyde; trans-9(S),10(S)-Dihydrodiolphenanthrene; Phenanthrene-9,10-oxide; 9-Hydroxyphenanthrene; Phenanthrene-1,2-oxide; 1-Phenanthrol; 1-Methoxyphenanthrene; Anthracene; Pyrene; 1-Hydroxypyrene; (3Z)-4-(2-Carboxyphenyl)-2-oxobut-3-enoate; Anthracene-cis-1,2-dihydrodiol; 1,2-Anthracenediol; Anthracene-9,10-dihydrodiol; 9,10-Dihydroxyanthracene; Anthraquinone; 1-Methoxy-2-hydroxyanthracene; 3-(2-Carboxyvinyl)naphthalene-2-carboxylic acid; 4-(3-Hydroxy-2-naphthyl)-2-oxobut-3-enoic acid; 6,7-Benzocoumarin; 3-Hydroxy-2-naphthoate; 2,3-Dihydroxynaphthalene; 3-[6-(Carboxymethylene)cyclohexa-2,4-dien-1-ylidene]-2-oxopropanate; 1,2-Dihydrophthalic acid; 1-Hydro-1,1a-dihydroxy-9-fluorenone; 2,3-Dihydroxy-2'-carboxybiphenyl; 2-Hydroxy-6-oxo-6-(2-carboxyphenyl)-hexa-2,4-dienoate; cis-4,5-Dihydroxy-4,5-dihydropyrene; 4,5-Dihydroxypyrene; Pyrene-4,5-dione; Phenanthrene-4,5-dicarboxylate; Phenanthrene-4-carboxylate; Pyrene-4,5-oxide; trans-4,5-Dihydroxy-4,5-dihydropyrene; cis-3,4-Phenanthrenedihydrodiol-4-carboxylate; Pyrene-1,6-dione; Pyrene-1,8-dione; 1-Methoxypyrene; 1,6-Dimethoxypyrene; 1-Hydroxy-6-methoxypyrene; 1-Methoxypyrene-6,7-oxide; 1,6-Dihydroxypyrene; 1,8-Dihydroxypyrene; 1-Hydroxypyrene-6,7-oxide; 1-Hydroxypyrene-7,8-oxide; Pyrene-1,2-oxide; 1-Pyrenylsulfate; Benzo[a]pyrene-cis-4,5-dihydrodiol; cis-4-(7-Hydroxtpyren-8-yl)-2-oxobut-3-enoate; cis-4-(8-Hydroxypyren-7-yl)-2-oxobut-3-enoate; 7,8-Dihydropyrene-8-carboxylate; 7,8-Dihydropyrene-7-carboxylate; Benzo[a]pyrene-cis-7,8-dihydrodiol; Benzo[a]pyrene-cis-9,10-dihydrodiol; 4,5-Chrysenedicarboxylate; 9,10-Dihydroxybenzo[a]pyrene; 4,5-Dihydroxybenzo[a]pyrene; 11,12-Dihydroxybenzo[a]pyrene; 10-Oxabenzo[def]chrysen-9-one; 5-Chrysenecarboxylate; 4-Chrysenecarboxylate; Benzo[a]pyrene-cis-11,12-dihydrodiol; Benzo[a]pyrene-trans-11,12-dihydrodiol; Benzo[a]pyrene-11,12-epoxide; Phthalate 3,4-cis-dihydrodiol; 4-(2-Hydroxyethoxycarbonyl)benzoate; Poly(ethylene terephthalate)

Name of this pathway: Polycyclic aromatic hydrocarbon degradation - Pseudomonas putida ND6
KEGG pathway ppi00624
Class: Metabolism > Xenobiotics biodegradation and metabolism

## Related pathways
* Benzoate degradation; Naphthalene degradation
